A KEGG organism pathway
Organism: Streptococcus suis 98HAH33 (serotype 2) (Prokaryotes > Bacteria > Bacilli > Streptococcus)
Projected from a reference pathway through KEGG orthologs, so not all of it need apply to this organism.
Only part of this genome's gene assignments is listed here.

## Genes
SSU98_0998: Ribosomal protein L10 [K02864]
SSU98_0090: Ribosomal protein L15 [K02876]
SSU98_1283: 50S ribosomal protein L35 [K02916]
SSU98_0076: SSU ribosomal protein S19P [K02965]
SSU98_0154: Ribosomal protein S7 [K02992]

The pathway described above: Ribosome - Streptococcus suis 98HAH33 (serotype 2)
KEGG pathway ssv03010
Class: Genetic Information Processing > Translation
